One subsystem of AGORA2 Cutibacterium acnes HL096PA3, a genome-scale metabolic model of Cutibacterium acnes HL096PA3, version 2.01: 464 reactions and 118 genes (part 2 of 3).

156. transport of D-Glucuronate Deaminated Amiodarone Glucuronide (M14)
   Deaminated Amiodarone Glucuronide (M14) [extracellular space] -> Deaminated Amiodarone Glucuronide (M14) [cytosol]
   Genes: 765057.3.137_58.peg

157. beta-glucuronidase reaction product export Deaminated Amiodarone (M5)
   Deaminated Amiodarone (M5) [cytosol] -> Deaminated Amiodarone (M5) [extracellular space]

158. D-Alanine Transport via Proton Symport
   D-alanine [extracellular space] + H+ [extracellular space] <-> D-alanine [cytosol] + H+ [cytosol]
   Genes: (HMPREF9337_RS07690 or HMPREF9337_RS10920 or HMPREF9337_RS00435 or HMPREF9337_RS00430) or HMPREF9337_RS11625 or (unknown gene and (HMPREF9337_RS00435 or HMPREF9337_RS00430 or HMPREF9337_RS07690 or HMPREF9337_RS10920))

159. transport of D-Glucuronate Diclofenac Acyl Glucuronide
   Diclofenac Acyl Glucuronide [extracellular space] -> Diclofenac Acyl Glucuronide [cytosol]
   Genes: 765057.3.137_58.peg

160. beta-glucuronidase reaction product export Diclofenac
   Diclofenac [cytosol] -> Diclofenac [extracellular space]

161. transport of D-Glucuronate Di-N-Desethylamiodarone Glucuronide Conjugate (DDEA_Glc)
   Di-N-Desethylamiodarone Glucuronide Conjugate (DDEA_Glc) [extracellular space] -> Di-N-Desethylamiodarone Glucuronide Conjugate (DDEA_Glc) [cytosol]
   Genes: 765057.3.137_58.peg

162. beta-glucuronidase reaction product export Di-N-Desethylamiodarone (DDEA)
   Di-N-Desethylamiodarone (DDEA) [cytosol] -> Di-N-Desethylamiodarone (DDEA) [extracellular space]

163. transport of D-Glucuronate Desmethylastemozole Glucuronide
   Desmethylastemozole Glucuronide [extracellular space] -> Desmethylastemozole Glucuronide [cytosol]
   Genes: 765057.3.137_58.peg

164. beta-glucuronidase reaction product export Desmethylastemizole
   Desmethylastemizole [cytosol] -> Desmethylastemizole [extracellular space]

165. Gemcitabine (2,2-difluorodeoxycytidine) Purine nucleoside ABC transporter
   ATP [cytosol] + Gemcitabine [extracellular space] + H2O [cytosol] -> ADP [cytosol] + Gemcitabine [cytosol] + H+ [cytosol] + phosphate [cytosol]

166. 2,2-Difluorodeoxyuridine export
   2,2-Difluorodeoxyuridine [cytosol] -> 2,2-Difluorodeoxyuridine [extracellular space]

167. transport of D-Glucuronate Digoxin 16-Glucuronide
   Digoxin 16-Glucuronide [extracellular space] -> Digoxin 16-Glucuronide [cytosol]
   Genes: 765057.3.137_58.peg

168. beta-glucuronidase reaction product export Digoxin
   Digoxin [cytosol] -> Digoxin [extracellular space]

169. transport of D-Glucuronate Deleobuvir Glucuronide
   Deleobuvir Glucuronide [extracellular space] -> Deleobuvir Glucuronide [cytosol]
   Genes: 765057.3.137_58.peg

170. beta-glucuronidase reaction product export Deleobuvir
   Deleobuvir [cytosol] -> Deleobuvir [extracellular space]

171. beta-glucuronidase reaction product export 5-O-Desmethyl Donepezil
   5-O-Desmethyl Donepezil [cytosol] -> 5-O-Desmethyl Donepezil [extracellular space]

172. beta-glucuronidase reaction product export 6-O-Desmethyldonepezil
   6-O-Desmethyldonepezil [cytosol] -> 6-O-Desmethyldonepezil [extracellular space]

173. transport of D-Glucuronate Donepezil Metabolite M11
   Donepezil Metabolite M11 [extracellular space] -> Donepezil Metabolite M11 [cytosol]
   Genes: 765057.3.137_58.peg

174. transport of D-Glucuronate Donepezil Metabolite M12
   Donepezil Metabolite M12 [extracellular space] -> Donepezil Metabolite M12 [cytosol]
   Genes: 765057.3.137_58.peg

175. transport of D-Glucuronate Donepezil Metabolite M13
   Donepezil Metabolite M13 [extracellular space] -> Donepezil Metabolite M13 [cytosol]
   Genes: 765057.3.137_58.peg

176. transport of D-Glucuronate Donepezil Metabolite M14
   Donepezil Metabolite M14 [extracellular space] -> Donepezil Metabolite M14 [cytosol]
   Genes: 765057.3.137_58.peg

177. beta-glucuronidase reaction product export Donepezil Metabolite M9
   Donepezil Metabolite M9 [cytosol] -> Donepezil Metabolite M9 [extracellular space]

178. transport of D-Glucuronate Etravarine Dihydroxylated Glucuronide
   Etravarine Dihydroxylated Glucuronide [extracellular space] -> Etravarine Dihydroxylated Glucuronide [cytosol]
   Genes: 765057.3.137_58.peg

179. beta-glucuronidase reaction product export Etravarine Dihydroxylated (M4  M5  M6)
   Etravarine Dihydroxylated (M4, M5, M6) [cytosol] -> Etravarine Dihydroxylated (M4, M5, M6) [extracellular space]

180. transport of D-Glucuronate Dihydroxyvoriconazole Glucuronide
   Dihydroxyvoriconazole Glucuronide [extracellular space] -> Dihydroxyvoriconazole Glucuronide [cytosol]
   Genes: 765057.3.137_58.peg

181. beta-glucuronidase reaction product export Dihydroxyvoriconazole
   Dihydroxyvoriconazole [cytosol] -> Dihydroxyvoriconazole [extracellular space]

182. Deoxyribose transport via ABC system
   ATP [cytosol] + 2-deoxy-D-ribose [extracellular space] + H2O [cytosol] -> ADP [cytosol] + 2-deoxy-D-ribose [cytosol] + H+ [cytosol] + phosphate [cytosol]
   Genes: HMPREF9337_RS00840 and HMPREF9337_RS00850 and HMPREF9337_RS00845 and HMPREF9337_RS00860

183. d_Serine transport via proton symport
   H+ [extracellular space] + D-serine [extracellular space] <-> H+ [cytosol] + D-serine [cytosol]
   Genes: HMPREF9337_RS07690 or HMPREF9337_RS10920 or HMPREF9337_RS00435 or HMPREF9337_RS00430

184. transport of D-Glucuronate Dextrorphan O-Glucuronide
   Dextrorphan O-Glucuronide [extracellular space] -> Dextrorphan O-Glucuronide [cytosol]
   Genes: 765057.3.137_58.peg

185. beta-glucuronidase reaction product export Dextrorphan
   Dextrorphan [cytosol] -> Dextrorphan [extracellular space]

186. D-Lactate Transport via Proton Symport
   H+ [extracellular space] + D-lactate [extracellular space] <-> H+ [cytosol] + D-lactate [cytosol]

187. transport of D-Glucuronate Efavirenz Glucuronide
   Efavirenz Glucuronide [extracellular space] -> Efavirenz Glucuronide [cytosol]
   Genes: 765057.3.137_58.peg

188. beta-glucuronidase reaction product export Efavirenz
   Efavirenz [cytosol] -> Efavirenz [extracellular space]

189. transport of D-Glucuronate Eltrombopag Glucuronide (M2)
   Eltrombopag Glucuronide (M2) [extracellular space] -> Eltrombopag Glucuronide (M2) [cytosol]
   Genes: 765057.3.137_58.peg

190. transport of D-Glucuronate Eltrombopag M3 (Glucuronide Conjugate)
   Eltrombopag M3 (Glucuronide Conjugate) [extracellular space] -> Eltrombopag M3 (Glucuronide Conjugate) [cytosol]
   Genes: 765057.3.137_58.peg

191. transport of D-Glucuronate Eltrombopag M4 (Glucuronide Conjugate)
   Eltrombopag M4 (Glucuronide Conjugate) [extracellular space] -> Eltrombopag M4 (Glucuronide Conjugate) [cytosol]
   Genes: 765057.3.137_58.peg

192. beta-glucuronidase reaction product export Eltrombopag
   Eltrombopag [cytosol] -> Eltrombopag [extracellular space]

193. beta-glucuronidase reaction product export estradiol
   Estradiol c [cytosol] -> Estradiol c [extracellular space]

194. Transport of estradiol-17-glucuronide
   17beta-estradiol 3-glucosiduronic acid [extracellular space] -> 17beta-estradiol 3-glucosiduronic acid [cytosol]
   Genes: 765057.3.137_58.peg

195. beta-glucuronidase reaction product export estriol
   Estriol c [cytosol] -> Estriol c [extracellular space]

196. beta-glucuronidase reaction product export estrone
   Estrone cytosol [cytosol] -> Estrone cytosol [extracellular space]

197. Transport of Estrone-3-glucuronide
   estrone 3-glucosiduronic acid [extracellular space] -> estrone 3-glucosiduronic acid [cytosol]
   Genes: 765057.3.137_58.peg

198. transport of D-Glucuronate Ezetimibe Glucuronide
   Ezetimibe Glucuronide [extracellular space] -> Ezetimibe Glucuronide [cytosol]
   Genes: 765057.3.137_58.peg

199. beta-glucuronidase reaction product export Ezetimibe
   Ezetimibe [cytosol] -> Ezetimibe [extracellular space]

200. iron (II) transport via ABC system
   ATP [cytosol] + Fe2+ [extracellular space] + H2O [cytosol] -> ADP [cytosol] + Fe2+ [cytosol] + H+ [cytosol] + phosphate [cytosol]
   Genes: HMPREF9337_RS08875

201. iron (III) transport via ABC system, EC 3.6.3.30
   ATP [cytosol] + Fe3+ [extracellular space] + H2O [cytosol] -> ADP [cytosol] + Fe3+ [cytosol] + H+ [cytosol] + phosphate [cytosol]

202. iron (III) dicitrate transport via ABC system
   ATP [cytosol] + 2 Citrate [extracellular space] + Fe3+ [extracellular space] + H2O [cytosol] -> ADP [cytosol] + 2 Citrate [cytosol] + Fe3+ [cytosol] + H+ [cytosol] + phosphate [cytosol]
   Genes: HMPREF9337_RS11670 or HMPREF9337_RS07010

203. formate transport via diffusion
   Formate [extracellular space] <-> Formate [cytosol]

204. D-fructose transport via PEP:Pyr PTS
   D-Fructose [extracellular space] + Phosphoenolpyruvate [cytosol] -> D-Fructose 1-phosphate [cytosol] + Pyruvate [cytosol]
   Genes: HMPREF9337_RS01505 and HMPREF9337_RS02550 and HMPREF9337_RS01505 and unknown gene and (HMPREF9337_RS00205 or HMPREF9337_RS01505)

205. transport of D-Glucuronate fluvstatin-glucuronide
   fluvstatin-glucuronide [extracellular space] -> fluvstatin-glucuronide [cytosol]
   Genes: 765057.3.137_58.peg

206. transport of D-Glucuronate des-isopropyl-dihydro-fluvastatin-tetranor-glucuronide
   des-isopropyl-dihydro-fluvastatin-tetranor-glucuronide [extracellular space] -> des-isopropyl-dihydro-fluvastatin-tetranor-glucuronide [cytosol]
   Genes: 765057.3.137_58.peg

207. beta-glucuronidase reaction product export des-isopropyl-dihydro-fluvastatin-tetranor
   des-isopropyl-dihydro-fluvastatin-tetranor [cytosol] -> des-isopropyl-dihydro-fluvastatin-tetranor [extracellular space]

208. beta-glucuronidase reaction product export fluvastatin
   fluvastatin [cytosol] -> fluvastatin [extracellular space]

209. Galactitol transport via PEP:Pyr PTS
   galactitol [extracellular space] + Phosphoenolpyruvate [cytosol] -> Galactitol 1-phosphate [cytosol] + Pyruvate [cytosol]
   Genes: (HMPREF9337_RS02625 or HMPREF9337_RS02575) and HMPREF9337_RS00880 and unknown gene and (HMPREF9337_RS00875 or HMPREF9337_RS02620) and HMPREF9337_RS02550

210. D-galactose transport via ABC system, EC 3.6.3.17
   ATP [cytosol] + D-Galactose [extracellular space] + H2O [cytosol] -> ADP [cytosol] + D-Galactose [cytosol] + H+ [cytosol] + phosphate [cytosol]

211. Galactose Transport (Uniport)
   D-Galactose [extracellular space] <-> D-Galactose [cytosol]

212. D-Galactose Transport via Proton Symport
   D-Galactose [extracellular space] + 2 H+ [extracellular space] -> D-Galactose [cytosol] + 2 H+ [cytosol]
   Genes: HMPREF9337_RS04290

213. D-glucosamine transport via PEP:Pyr PTS
   D-Glucosamine [extracellular space] + Phosphoenolpyruvate [cytosol] -> D-Glucosamine 6-phosphate [cytosol] + Pyruvate [cytosol]
   Genes: unknown gene and HMPREF9337_RS02550

214. Glycoaldehydye reversible transport
   glycolaldehyde [extracellular space] <-> glycolaldehyde [cytosol]

215. transport of D-Glucuronate glucuronide-conjugate of 3-methoxy-acetaminophen
   glucuronide-conjugate of 3-methoxy-acetaminophen [extracellular space] -> glucuronide-conjugate of 3-methoxy-acetaminophen [cytosol]
   Genes: 765057.3.137_58.peg

216. glucuronate transport in via proton symport
   D-glucuronate [extracellular space] + H+ [extracellular space] <-> D-glucuronate [cytosol] + H+ [cytosol]

217. D-glucose transport via PEP:Pyr PTS
   D-glucose [extracellular space] + Phosphoenolpyruvate [cytosol] -> D-Glucose 6-phosphate [cytosol] + Pyruvate [cytosol]
   Genes: unknown genes and HMPREF9337_RS02280) or (unknown gene and HMPREF9337_RS02550 and HMPREF9337_RS02280 and unknown genes

218. D-glucose transport in via proton symport
   D-glucose [extracellular space] + H+ [extracellular space] -> D-glucose [cytosol] + H+ [cytosol]
   Genes: HMPREF9337_RS04290

219. transport of D-Glucuronate Galantamine Glucuronide
   Galantamine Glucuronide [extracellular space] -> Galantamine Glucuronide [cytosol]
   Genes: 765057.3.137_58.peg

220. beta-glucuronidase reaction product export Galantamine
   Galantamine [cytosol] -> Galantamine [extracellular space]

221. Glycyl-L-asparagine transport via ABC system
   ATP [cytosol] + Glycyl-L-asparagine [extracellular space] + H2O [cytosol] -> ADP [cytosol] + Glycyl-L-asparagine [cytosol] + H+ [cytosol] + phosphate [cytosol]
   Genes: HMPREF9337_RS10605 or (HMPREF9337_RS03980 or HMPREF9337_RS10600) or HMPREF9337_RS08445 or HMPREF9337_RS10585

222. Glycyl-L-aspartate transport via ABC system
   ATP [cytosol] + Glycyl-L-aspartate [extracellular space] + H2O [cytosol] -> ADP [cytosol] + Glycyl-L-aspartate [cytosol] + H+ [cytosol] + phosphate [cytosol]
   Genes: HMPREF9337_RS10605 or (HMPREF9337_RS10600 or HMPREF9337_RS03980) or HMPREF9337_RS08445 or HMPREF9337_RS10585

223. Glycine betaine transport via ABC system
   ATP [cytosol] + glycine betaine [extracellular space] + H2O [cytosol] -> ADP [cytosol] + glycine betaine [cytosol] + H+ [cytosol] + phosphate [cytosol]
   Genes: (HMPREF9337_RS02795 or HMPREF9337_RS08365) or HMPREF9337_RS02780 or HMPREF9337_RS02785

224. sn-Glycerol 3-phosphate transport via ABC system, EC 3.6.3.20
   ATP [cytosol] + Glycerol 3-phosphate [extracellular space] + H2O [cytosol] -> ADP [cytosol] + Glycerol 3-phosphate [cytosol] + H+ [cytosol] + phosphate [cytosol]
   Genes: HMPREF9337_RS02740

225. Gly-Cys ABC transporter
   ATP [cytosol] + Gly-Cys [extracellular space] + H2O [cytosol] -> ADP [cytosol] + Gly-Cys [cytosol] + H+ [cytosol] + phosphate [cytosol]
   Genes: HMPREF9337_RS10605 or (HMPREF9337_RS10600 or HMPREF9337_RS03980) or HMPREF9337_RS08445 or HMPREF9337_RS10585

226. Glycerol Transport via Channel
   Glycerol [cytosol] <-> Glycerol [extracellular space]
   Genes: HMPREF9337_RS00535

227. Glycyl-L-glutamine transport via ABC system
   ATP [cytosol] + Glycyl-L-glutamine [extracellular space] + H2O [cytosol] -> ADP [cytosol] + Glycyl-L-glutamine [cytosol] + H+ [cytosol] + phosphate [cytosol]
   Genes: HMPREF9337_RS10605 or (HMPREF9337_RS03980 or HMPREF9337_RS10600) or HMPREF9337_RS08445 or HMPREF9337_RS10585

228. Glycyl-L-glutamate transport via ABC system
   ATP [cytosol] + Glycyl-L-glutamate [extracellular space] + H2O [cytosol] -> ADP [cytosol] + Glycyl-L-glutamate [cytosol] + H+ [cytosol] + phosphate [cytosol]
   Genes: HMPREF9337_RS10605 or (HMPREF9337_RS03980 or HMPREF9337_RS10600) or HMPREF9337_RS08445 or HMPREF9337_RS10585

229. Transport of Glycylleucine by the Apical Pept1 Amino Acid Transporters
   Glycylleucine [extracellular space] + H+ [extracellular space] -> Glycylleucine [cytosol] + H+ [cytosol]
   Genes: HMPREF9337_RS10605 or (HMPREF9337_RS10600 or HMPREF9337_RS03980) or HMPREF9337_RS08445 or HMPREF9337_RS10585

230. Glycyl-L-methionine transport via ABC system
   ATP [cytosol] + Glycyl-L-methionine [extracellular space] + H2O [cytosol] -> ADP [cytosol] + Glycyl-L-methionine [cytosol] + H+ [cytosol] + phosphate [cytosol]
   Genes: HMPREF9337_RS10605 or (HMPREF9337_RS03980 or HMPREF9337_RS10600) or HMPREF9337_RS08445 or HMPREF9337_RS10585

231. Glycyl-L-phenylalanine transport via ABC system
   ATP [cytosol] + Glycylphenylalanine [extracellular space] + H2O [cytosol] -> ADP [cytosol] + Glycylphenylalanine [cytosol] + H+ [cytosol] + phosphate [cytosol]
   Genes: HMPREF9337_RS10605 or (HMPREF9337_RS03980 or HMPREF9337_RS10600) or HMPREF9337_RS08445 or HMPREF9337_RS10585

232. Glycyl-L-proline transport via ABC system
   ATP [cytosol] + Glycylproline [extracellular space] + H2O [cytosol] -> ADP [cytosol] + Glycylproline [cytosol] + H+ [cytosol] + phosphate [cytosol]
   Genes: HMPREF9337_RS10605 or (HMPREF9337_RS10600 or HMPREF9337_RS03980) or HMPREF9337_RS08445 or HMPREF9337_RS10585

233. Glycyl-L-tyrosine transport via ABC system
   ATP [cytosol] + Glycyl-L-tyrosine [extracellular space] + H2O [cytosol] -> ADP [cytosol] + Glycyl-L-tyrosine [cytosol] + H+ [cytosol] + phosphate [cytosol]
   Genes: HMPREF9337_RS10605 or (HMPREF9337_RS03980 or HMPREF9337_RS10600) or HMPREF9337_RS08445 or HMPREF9337_RS10585

234. Glycine Reversible Transport via Proton Symport
   Glycine [extracellular space] + H+ [extracellular space] <-> Glycine [cytosol] + H+ [cytosol]
   Genes: 765057.3.1590_7.peg or 765057.3.2253_7.peg or 765057.3.87_7.peg or 765057.3.88_7.peg

235. transport of D-Glucuronate Gemfibrozil 1-O-Beta-Glucuronide
   Gemfibrozil 1-O-Beta-Glucuronide [extracellular space] -> Gemfibrozil 1-O-Beta-Glucuronide [cytosol]
   Genes: 765057.3.137_58.peg

236. transport of D-Glucuronate M3 Glucuronide
   M3 Glucuronide [extracellular space] -> M3 Glucuronide [cytosol]
   Genes: 765057.3.137_58.peg

237. beta-glucuronidase reaction product export Gemfibrozil M3 (Benzoic Acid Metabolite)
   Gemfibrozil M3 (Benzoic Acid Metabolite) [cytosol] -> Gemfibrozil M3 (Benzoic Acid Metabolite) [extracellular space]

238. transport of D-Glucuronate M2 Glucuronide
   M2 Glucuronide [extracellular space] -> M2 Glucuronide [cytosol]
   Genes: 765057.3.137_58.peg

239. beta-glucuronidase reaction product export Gemfibrozil M2 (Benzyl Alcohol Metabolite)
   Gemfibrozil M2 (Benzyl Alcohol Metabolite) [cytosol] -> Gemfibrozil M2 (Benzyl Alcohol Metabolite) [extracellular space]

240. transport of D-Glucuronate M1 Glucuronide
   M1 Glucuronide [extracellular space] -> M1 Glucuronide [cytosol]
   Genes: 765057.3.137_58.peg

241. beta-glucuronidase reaction product export Gemfibrozil M1 (4-Ring Hydroxylated Metabolite)
   Gemfibrozil M1 (4-Ring Hydroxylated Metabolite) [cytosol] -> Gemfibrozil M1 (4-Ring Hydroxylated Metabolite) [extracellular space]

242. beta-glucuronidase reaction product export Gemfibrozil
   Gemfibrozil [cytosol] -> Gemfibrozil [extracellular space]

243. transport of D-Glucuronate glucuronide-thiomethyl-acetaminophen conjugate
   glucuronide-thiomethyl-acetaminophen conjugate [extracellular space] -> glucuronide-thiomethyl-acetaminophen conjugate [cytosol]
   Genes: 765057.3.137_58.peg

244. H2O Transport via Diffusion
   H2O [extracellular space] <-> H2O [cytosol]

245. Heme transport via ABC system, EC 3.6.3.41
   ATP [cytosol] + H2O [cytosol] + Protoheme [extracellular space] -> ADP [cytosol] + H+ [cytosol] + Protoheme [cytosol] + phosphate [cytosol]

246. Mercury (Hg+2) ABC transporter
   ATP [cytosol] + H2O [cytosol] + Hg2+ [cytosol] -> ADP [cytosol] + H+ [cytosol] + Hg2+ [extracellular space] + phosphate [cytosol]
   Genes: HMPREF9337_RS06840 or HMPREF9337_RS00250

247. Hydroxymethylpyrimidine transport via ABC
   4-Amino-5-hydroxymethyl-2-methylpyrimidine [extracellular space] + ATP [cytosol] + H2O [cytosol] -> 4-Amino-5-hydroxymethyl-2-methylpyrimidine [cytosol] + ADP [cytosol] + H+ [cytosol] + phosphate [cytosol]
   Genes: 765057.3.334_29_28.peg or 765057.3.334_29_28.peg

248. transport of D-Glucuronate Hesperetin 3 7-Diglucuronide
   Hesperetin 3,7-Diglucuronide [extracellular space] -> Hesperetin 3,7-Diglucuronide [cytosol]
   Genes: 765057.3.137_58.peg

249. transport of D-Glucuronate Hesperetin 3-O-Glucuronide 7-Sulfate
   Hesperetin 3-O-Glucuronide 7-Sulfate [extracellular space] -> Hesperetin 3-O-Glucuronide 7-Sulfate [cytosol]
   Genes: 765057.3.137_58.peg

250. beta-glucuronidase reaction product export Hesperetin 3-O-Sulfate
   Hesperetin 3-O-Sulfate [cytosol] -> Hesperetin 3-O-Sulfate [extracellular space]

251. transport of D-Glucuronate Hesperetin 7-O-Glucuronide 3-Sulfate
   Hesperetin 7-O-Glucuronide 3-Sulfate [extracellular space] -> Hesperetin 7-O-Glucuronide 3-Sulfate [cytosol]
   Genes: 765057.3.137_58.peg

252. beta-glucuronidase reaction product export Hesperetin 7-O-Sulfate
   Hesperetin 7-O-Sulfate [cytosol] -> Hesperetin 7-O-Sulfate [extracellular space]

253. beta-glucuronidase reaction product export Hesperetin
   Hesperetin [cytosol] -> Hesperetin [extracellular space]

254. Hypoxanthine Transport
   Hypoxanthine [extracellular space] <-> Hypoxanthine [cytosol]
   Genes: HMPREF9337_RS03165

255. transport of D-Glucuronate ibuprofen acyl glucuronide
   ibuprofen acyl glucuronide [extracellular space] -> ibuprofen acyl glucuronide [cytosol]
   Genes: 765057.3.137_58.peg

256. beta-glucuronidase reaction product export ibuprofen-S
   ibuprofen-S [cytosol] -> ibuprofen-S [extracellular space]

257. L-isoleucine reversible transport via proton symport
   H+ [extracellular space] + L-isoleucine [extracellular space] <-> H+ [cytosol] + L-isoleucine [cytosol]
   Genes: HMPREF9337_RS09985

258. Transport of L-Isoleucine  via Sodium Symport
   L-isoleucine [extracellular space] + Sodium [extracellular space] -> L-isoleucine [cytosol] + Sodium [cytosol]
   Genes: 765057.3.2063_27.peg

259. transport of D-Glucuronate Indomethacin Glucuronide
   Indomethacin Glucuronide [extracellular space] -> Indomethacin Glucuronide [cytosol]
   Genes: 765057.3.137_58.peg

260. beta-glucuronidase reaction product export Indomethacin
   Indomethacin [cytosol] -> Indomethacin [extracellular space]

261. Indole transport via proton symport, reversible
   H+ [extracellular space] + Indole [extracellular space] <-> H+ [cytosol] + Indole [cytosol]

262. Transport of Inositol via Proton Symport, EC 2.6.1.42
   H+ [extracellular space] + myo-inositol [extracellular space] <-> H+ [cytosol] + myo-inositol [cytosol]
   Genes: HMPREF9337_RS03090

263. transport of D-Glucuronate Indanyl Glucuronide M1
   Indanyl Glucuronide M1 [extracellular space] -> Indanyl Glucuronide M1 [cytosol]
   Genes: 765057.3.137_58.peg

264. beta-glucuronidase reaction product export Indinavir
   Indinavir [cytosol] -> Indinavir [extracellular space]

265. transport of D-Glucuronate Isosorbide 5-Mononitrate 2-Beta-D-Glucuronide
   Isosorbide 5-Mononitrate 2-Beta-D-Glucuronide [extracellular space] -> Isosorbide 5-Mononitrate 2-Beta-D-Glucuronide [cytosol]
   Genes: 765057.3.137_58.peg

266. beta-glucuronidase reaction product export Isosorbide 5-Mononitrate
   Isosorbide 5-Mononitrate [cytosol] -> Isosorbide 5-Mononitrate [extracellular space]

267. transport of D-Glucuronate Ketoprofen Glucuronide
   Ketoprofen Glucuronide [extracellular space] -> Ketoprofen Glucuronide [cytosol]
   Genes: 765057.3.137_58.peg

268. beta-glucuronidase reaction product export Ketoprofen (2-(3-Benzoylphenyl)Propionic Acid)
   Ketoprofen (2-(3-Benzoylphenyl)Propionic Acid) [cytosol] -> Ketoprofen (2-(3-Benzoylphenyl)Propionic Acid) [extracellular space]

269. Lactulose transport via proton symport
   H+ [extracellular space] + Lactulose [extracellular space] <-> H+ [cytosol] + Lactulose [cytosol]

270. L-leucine reversible transport via proton symport
   H+ [extracellular space] + L-leucine [extracellular space] <-> H+ [cytosol] + L-leucine [cytosol]
   Genes: HMPREF9337_RS09985

271. Transport of L-Leucine via Sodium Symport
   L-leucine [extracellular space] + Sodium [extracellular space] -> L-leucine [cytosol] + Sodium [cytosol]
   Genes: 765057.3.2063_27.peg

272. beta-glucuronidase reaction product export Losartan-E3174/ losartan-M6
   Losartan-E3174/ losartan-M6 [cytosol] -> Losartan-E3174/ losartan-M6 [extracellular space]

273. transport of D-Glucuronate Losartan-N1-glucuronide
   Losartan-N1-glucuronide [extracellular space] -> Losartan-N1-glucuronide [cytosol]
   Genes: 765057.3.137_58.peg

274. transport of D-Glucuronate Losartan-M4 (glucuronide derivative)
   Losartan-M4 (glucuronide derivative) [extracellular space] -> Losartan-M4 (glucuronide derivative) [cytosol]
   Genes: 765057.3.137_58.peg

275. transport of D-Glucuronate Losartan-N2-glucuronide / Losartan-M7
   Losartan-N2-glucuronide / Losartan-M7 [extracellular space] -> Losartan-N2-glucuronide / Losartan-M7 [cytosol]
   Genes: 765057.3.137_58.peg

276. beta-glucuronidase reaction product export Losartan
   Losartan [cytosol] -> Losartan [extracellular space]

277. L-Lactate Reversible Transport via Proton Symport
   H+ [extracellular space] + L-lactate [extracellular space] <-> H+ [cytosol] + L-lactate [cytosol]
   Genes: HMPREF9337_RS01625

278. maltohexaose transport via ABC system
   ATP [cytosol] + H2O [cytosol] + Maltohexaose [extracellular space] -> ADP [cytosol] + H+ [cytosol] + Maltohexaose [cytosol] + phosphate [cytosol]
   Genes: (HMPREF9337_RS07620 or HMPREF9337_RS08005) or (HMPREF9337_RS02765 or HMPREF9337_RS07995 or HMPREF9337_RS08000 or HMPREF9337_RS07625) or (HMPREF9337_RS08010 or HMPREF9337_RS07615)

279. Maltotriose transport via ABC system, EC 3.6.3
   ATP [cytosol] + H2O [cytosol] + maltotriose [extracellular space] -> ADP [cytosol] + H+ [cytosol] + maltotriose [cytosol] + phosphate [cytosol]
   Genes: unknown gene and (HMPREF9337_RS07620 or HMPREF9337_RS08005) and (HMPREF9337_RS02765 or HMPREF9337_RS07995 or HMPREF9337_RS08000 or HMPREF9337_RS07625) and (HMPREF9337_RS07615 or HMPREF9337_RS08010)

280. maltose transport via ABC system, EC 3.6.3.19
   ATP [cytosol] + H2O [cytosol] + Maltose [extracellular space] -> ADP [cytosol] + H+ [cytosol] + Maltose [cytosol] + phosphate [cytosol]
   Genes: (HMPREF9337_RS07995 or HMPREF9337_RS02765 or HMPREF9337_RS07625 or HMPREF9337_RS08000) and (HMPREF9337_RS08005 or HMPREF9337_RS07620) and (HMPREF9337_RS08010 or HMPREF9337_RS07615)

281. maltose transport via PEP:Pyr PTS
   Maltose [extracellular space] + Phosphoenolpyruvate [cytosol] -> Maltose 6-phosphate [cytosol] + Pyruvate [cytosol]
   Genes: HMPREF9337_RS02550 and unknown genes

282. mannotriose transport via ABC transporter
   ATP [cytosol] + H2O [cytosol] + mannotriose (beta-1,4) [extracellular space] -> ADP [cytosol] + H+ [cytosol] + mannotriose (beta-1,4) [cytosol] + phosphate [cytosol]

283. mannose transport via ABC transporter
   ATP [cytosol] + H2O [cytosol] + D-Mannose [extracellular space] -> ADP [cytosol] + H+ [cytosol] + D-Mannose [cytosol] + phosphate [cytosol]

284. D-mannose transport via PEP:Pyr PTS
   D-Mannose [extracellular space] + Phosphoenolpyruvate [cytosol] -> D-Mannose 6-phosphate [cytosol] + Pyruvate [cytosol]
   Genes: HMPREF9337_RS00210 and HMPREF9337_RS00210 and HMPREF9337_RS02550 and unknown gene and HMPREF9337_RS00210

285. transport of D-Glucuronate Midazolam-glucuronide
   Midazolam-Glucuronide [extracellular space] -> Midazolam-Glucuronide [cytosol]
   Genes: 765057.3.137_58.peg

286. transport of D-Glucuronate Midazolam Glucuronide
   Midazolam Glucuronide [extracellular space] -> Midazolam Glucuronide [cytosol]
   Genes: 765057.3.137_58.peg

287. beta-glucuronidase reaction product export Midazolam
   Midazolam [cytosol] -> Midazolam [extracellular space]

288. L-methionyl-L-alanine transport via ABC system
   ATP [cytosol] + H2O [cytosol] + L-methionyl-L-alanine [extracellular space] -> ADP [cytosol] + H+ [cytosol] + L-methionyl-L-alanine [cytosol] + phosphate [cytosol]
   Genes: HMPREF9337_RS10605 or (HMPREF9337_RS10600 or HMPREF9337_RS03980) or HMPREF9337_RS08445 or HMPREF9337_RS10585

289. D-methionine transport via ABC system
   ATP [cytosol] + H2O [cytosol] + D-Methionine [extracellular space] -> ADP [cytosol] + H+ [cytosol] + D-Methionine [cytosol] + phosphate [cytosol]
   Genes: (WP_002515988.1 or HMPREF9337_RS11555) and unknown gene and HMPREF9337_RS11565

290. L-methionine S-oxide transport via ABC system
   ATP [cytosol] + H2O [cytosol] + L-Methionine Sulfoxide [extracellular space] -> ADP [cytosol] + H+ [cytosol] + L-Methionine Sulfoxide [cytosol] + phosphate [cytosol]
   Genes: unknown gene and HMPREF9337_RS11565 and (HMPREF9337_RS11555 or WP_002515988.1)

291. L-methionine R-oxide transport via ABC system
   ATP [cytosol] + H2O [cytosol] + L-methionine-R-sulfoxide [extracellular space] -> ADP [cytosol] + H+ [cytosol] + L-methionine-R-sulfoxide [cytosol] + phosphate [cytosol]
   Genes: (HMPREF9337_RS11555 or WP_002515988.1) and unknown gene and HMPREF9337_RS11565

292. L-methionine transport via ABC system
   ATP [cytosol] + H2O [cytosol] + L-methionine [extracellular space] -> ADP [cytosol] + H+ [cytosol] + L-methionine [cytosol] + phosphate [cytosol]
   Genes: 765057.3.2386_25.peg or 765057.3.2387_23.peg or 765057.3.2388_24.peg

293. transport of D-Glucuronate Misonidazole Glucuronide
   Misonidazole Glucuronide [extracellular space] -> Misonidazole Glucuronide [cytosol]
   Genes: 765057.3.137_58.peg

294. beta-glucuronidase reaction product export Misonidazole
   Misonidazole [cytosol] -> Misonidazole [extracellular space]

295. Menaquinone Secretion/ Uptake (Menaquinone 8)
   Menaquinone 8 [cytosol] <-> Menaquinone 8 [extracellular space]

296. mannitol transport via PEP:Pyr PTS
   D-Mannitol [extracellular space] + Phosphoenolpyruvate [cytosol] -> D-Mannitol 1-phosphate [cytosol] + Pyruvate [cytosol]
   Genes: unknown gene and HMPREF9337_RS02550 and unknown genes

297. manganese transport in via proton symport
   H+ [extracellular space] + Mn2+ [extracellular space] -> H+ [cytosol] + Mn2+ [cytosol]
   Genes: HMPREF9337_RS10005

298. transport of D-Glucuronate Morphine 3-Glucuronide
   Morphine 3-Glucuronide [extracellular space] -> Morphine 3-Glucuronide [cytosol]
   Genes: 765057.3.137_58.peg

299. transport of D-Glucuronate Morphine 6-Glucuronide
   Morphine 6-Glucuronide [extracellular space] -> Morphine 6-Glucuronide [cytosol]
   Genes: 765057.3.137_58.peg

300. beta-glucuronidase reaction product export Morphine
   Morphine [cytosol] -> Morphine [extracellular space]

301. transport of D-Glucuronate Metronidazole Beta-D-Glucuronide
   Metronidazole Beta-D-Glucuronide [extracellular space] -> Metronidazole Beta-D-Glucuronide [cytosol]
   Genes: 765057.3.137_58.peg

302. beta-glucuronidase reaction product export Metronidazole
   Metronidazole [cytosol] -> Metronidazole [extracellular space]

Subsystem: Transport, extracellular